# Biosynthesis of secondary metabolites - Ruminococcus albus (part 1 of 2)
KEGG pathway ral01110
Organism: Ruminococcus albus (Prokaryotes > Bacteria > Clostridia > Ruminococcus)
Genes are placed on KEGG's reference pathway by orthology. The organism may not use every step.
Only part of this genome's gene assignments is listed here.
Class: Pathway map

Valine/isoleucine biosynthesis, pyruvate => valine / 2-oxobutanoate => isoleucine (module M00019, complete in this genome):
Step 1: Pyruvate <=> (S)-2-Acetolactate. (S)-2-Acetolactate + CO2 <=> 2 Pyruvate (R00226, EC 2.2.1.6). Catalysed by acetolactate synthase I/II/III large subunit: Rumal_0494, Rumal_0605; acetolactate synthase I/III small subunit: Rumal_0496.
Step 2: (S)-2-Acetolactate <=> 3-Hydroxy-3-methyl-2-oxobutanoic acid (R05071, EC 1.1.1.86). Catalysed by ketol-acid reductoisomerase: Rumal_0497.
Step 3: 3-Hydroxy-3-methyl-2-oxobutanoic acid <=> (R)-2,3-Dihydroxy-3-methylbutanoate. (R)-2,3-Dihydroxy-3-methylbutanoate + NADP+ <=> 3-Hydroxy-3-methyl-2-oxobutanoic acid + NADPH + H+ (R04440, EC 1.1.1.86). Catalysed by ketol-acid reductoisomerase: Rumal_0497.
Alternative to steps 2-3: (S)-2-Acetolactate => (R)-2,3-Dihydroxy-3-methylbutanoate. (R)-2,3-Dihydroxy-3-methylbutanoate + NADP+ <=> (S)-2-Acetolactate + NADPH + H+ (R04439, EC 1.1.1.86). Catalysed by ketol-acid reductoisomerase: Rumal_0497.
Step 4: (R)-2,3-Dihydroxy-3-methylbutanoate <=> 3-Methyl-2-oxobutanoic acid. (R)-2,3-Dihydroxy-3-methylbutanoate <=> 3-Methyl-2-oxobutanoic acid + H2O (R04441, EC 4.2.1.9). Catalysed by dihydroxy-acid dehydratase: Rumal_2870.
Step 5: 3-Methyl-2-oxobutanoic acid <=> L-Valine. L-Valine + 2-Oxoglutarate <=> 3-Methyl-2-oxobutanoic acid + L-Glutamate (R01214, EC 2.6.1.42). Catalysed by branched-chain amino acid aminotransferase: Rumal_2344.
Step 6: New starting compound: 2-Oxobutanoate <=> (S)-2-Aceto-2-hydroxybutanoate. Pyruvate + 2-Oxobutanoate <=> (S)-2-Aceto-2-hydroxybutanoate + CO2 (R08648, EC 2.2.1.6). Catalysed by acetolactate synthase I/II/III large subunit: Rumal_0494, Rumal_0605; acetolactate synthase I/III small subunit: Rumal_0496.
Step 7: (S)-2-Aceto-2-hydroxybutanoate <=> (R)-3-Hydroxy-3-methyl-2-oxopentanoate (R05069, EC 1.1.1.86). Catalysed by ketol-acid reductoisomerase: Rumal_0497.
Step 8: (R)-3-Hydroxy-3-methyl-2-oxopentanoate <=> (R)-2,3-Dihydroxy-3-methylpentanoate. (R)-2,3-Dihydroxy-3-methylpentanoate + NADP+ <=> (R)-3-Hydroxy-3-methyl-2-oxopentanoate + NADPH + H+ (R05068, EC 1.1.1.86). Catalysed by ketol-acid reductoisomerase: Rumal_0497.
Step 9: (R)-2,3-Dihydroxy-3-methylpentanoate <=> (S)-3-Methyl-2-oxopentanoic acid. (R)-2,3-Dihydroxy-3-methylpentanoate <=> (S)-3-Methyl-2-oxopentanoic acid + H2O (R05070, EC 4.2.1.9). Catalysed by dihydroxy-acid dehydratase: Rumal_2870.
Step 10: (S)-3-Methyl-2-oxopentanoic acid <=> L-Isoleucine. L-Isoleucine + 2-Oxoglutarate <=> (S)-3-Methyl-2-oxopentanoic acid + L-Glutamate (R02199, EC 2.6.1.42). Catalysed by branched-chain amino acid aminotransferase: Rumal_2344.

Histidine biosynthesis, PRPP => histidine (module M00026, complete in this genome):
Step 1: 5-Phospho-alpha-D-ribose 1-diphosphate <=> 1-(5-Phospho-D-ribosyl)-ATP. 1-(5-Phospho-D-ribosyl)-ATP + Diphosphate <=> ATP + 5-Phospho-alpha-D-ribose 1-diphosphate (R01071, EC 2.4.2.17). Catalysed by ATP phosphoribosyltransferase: Rumal_2119; ATP phosphoribosyltransferase regulatory subunit: Rumal_2120.
Step 2: 1-(5-Phospho-D-ribosyl)-ATP <=> Phosphoribosyl-AMP. 1-(5-Phospho-D-ribosyl)-ATP + H2O <=> Phosphoribosyl-AMP + Diphosphate (R04035, EC 3.6.1.31). Catalysed by phosphoribosyl-ATP pyrophosphohydrolase: Rumal_2107.
Step 3: Phosphoribosyl-AMP <=> 5-(5-Phospho-D-ribosylaminoformimino)-1-(5-phosphoribosyl)-imidazole-4-carboxamide. Phosphoribosyl-AMP + H2O <=> 5-(5-Phospho-D-ribosylaminoformimino)-1-(5-phosphoribosyl)-imidazole-4-carboxamide (R04037, EC 3.5.4.19). Catalysed by phosphoribosyl-AMP cyclohydrolase: Rumal_2108.
Step 4: 5-(5-Phospho-D-ribosylaminoformimino)-1-(5-phosphoribosyl)-imidazole-4-carboxamide <=> N-(5'-Phospho-D-1'-ribulosylformimino)-5-amino-1-(5''-phospho-D-ribosyl)-4-imidazolecarboxamide (R04640, EC 5.3.1.16). Catalysed by phosphoribosylformimino-5-aminoimidazole carboxamide ribotide isomerase: Rumal_3110.
Step 5: N-(5'-Phospho-D-1'-ribulosylformimino)-5-amino-1-(5''-phospho-D-ribosyl)-4-imidazolecarboxamide <=> D-erythro-1-(Imidazol-4-yl)glycerol 3-phosphate. N-(5'-Phospho-D-1'-ribulosylformimino)-5-amino-1-(5''-phospho-D-ribosyl)-4-imidazolecarboxamide + L-Glutamine <=> D-erythro-1-(Imidazol-4-yl)glycerol 3-phosphate + 1-(5'-Phosphoribosyl)-5-amino-4-imidazolecarboxamide + L-Glutamate (R04558, EC 4.3.2.10). Catalysed by imidazole glycerol-phosphate synthase subunit HisF: Rumal_2112; imidazole glycerol-phosphate synthase subunit HisH: Rumal_2115.
Step 6: D-erythro-1-(Imidazol-4-yl)glycerol 3-phosphate <=> 3-(Imidazol-4-yl)-2-oxopropyl phosphate. D-erythro-1-(Imidazol-4-yl)glycerol 3-phosphate <=> 3-(Imidazol-4-yl)-2-oxopropyl phosphate + H2O (R03457, EC 4.2.1.19). Catalysed by imidazoleglycerol-phosphate dehydratase: Rumal_2116.
Step 7: 3-(Imidazol-4-yl)-2-oxopropyl phosphate <=> L-Histidinol phosphate. L-Histidinol phosphate + 2-Oxoglutarate <=> 3-(Imidazol-4-yl)-2-oxopropyl phosphate + L-Glutamate (R03243, EC 2.6.1.9). Catalysed by histidinol-phosphate aminotransferase: Rumal_0224.
Step 8: L-Histidinol phosphate <=> L-Histidinol. L-Histidinol phosphate + H2O <=> L-Histidinol + Orthophosphate (R03013, EC 3.1.3.15). Catalysed by histidinol-phosphatase (PHP family): Rumal_1656.
Step 9: L-Histidinol <=> L-Histidinal. L-Histidinol + NAD+ <=> L-Histidinal + NADH + H+ (R03012, EC 1.1.1.23). Catalysed by histidinol dehydrogenase: Rumal_2118.
Step 10: L-Histidinal <=> L-Histidine. L-Histidinal + H2O + NAD+ <=> L-Histidine + NADH + H+ (R01163, EC 1.1.1.23). Catalysed by histidinol dehydrogenase: Rumal_2118.

Tryptophan biosynthesis, chorismate => tryptophan (module M00023, complete in this genome):
Step 1: Chorismate <=> Anthranilate. Chorismate + Ammonia <=> Anthranilate + Pyruvate + H2O (R00985, EC 4.1.3.27). Catalysed by anthranilate synthase component I: Rumal_1717; anthranilate synthase/phosphoribosyltransferase: Rumal_1716. Alternatively: Chorismate + L-Glutamine <=> Anthranilate + Pyruvate + L-Glutamate (R00986, EC 4.1.3.27). Catalysed by anthranilate synthase component I: Rumal_1717; anthranilate synthase/phosphoribosyltransferase: Rumal_1716.
Step 2: Anthranilate <=> N-(5-Phospho-D-ribosyl)anthranilate. N-(5-Phospho-D-ribosyl)anthranilate + Diphosphate <=> Anthranilate + 5-Phospho-alpha-D-ribose 1-diphosphate (R01073, EC 2.4.2.18). Catalysed by anthranilate synthase/phosphoribosyltransferase: Rumal_1716.
Step 3: N-(5-Phospho-D-ribosyl)anthranilate <=> 1-(2-Carboxyphenylamino)-1-deoxy-D-ribulose 5-phosphate (R03509, EC 5.3.1.24). Catalysed by phosphoribosylanthranilate isomerase: Rumal_1862.
Step 4: 1-(2-Carboxyphenylamino)-1-deoxy-D-ribulose 5-phosphate <=> Indoleglycerol phosphate. 1-(2-Carboxyphenylamino)-1-deoxy-D-ribulose 5-phosphate <=> Indoleglycerol phosphate + CO2 + H2O (R03508, EC 4.1.1.48). Catalysed by indole-3-glycerol phosphate synthase: Rumal_1715.
Step 5: Indoleglycerol phosphate <=> L-Tryptophan. L-Serine + Indoleglycerol phosphate <=> L-Tryptophan + D-Glyceraldehyde 3-phosphate + H2O (R02722, EC 4.2.1.20). Catalysed by tryptophan synthase alpha chain: Rumal_1712; tryptophan synthase beta chain: Rumal_1713; tryptophan synthase beta chain: Rumal_3958.

Threonine biosynthesis, aspartate => homoserine => threonine (module M00018, complete in this genome):
Step 1: L-Aspartate <=> 4-Phospho-L-aspartate. ATP + L-Aspartate <=> ADP + 4-Phospho-L-aspartate (R00480, EC 2.7.2.4). Catalysed by aspartate kinase: Rumal_2085.
Step 2: 4-Phospho-L-aspartate <=> L-Aspartate 4-semialdehyde. L-Aspartate 4-semialdehyde + Orthophosphate + NADP+ <=> 4-Phospho-L-aspartate + NADPH + H+ (R02291, EC 1.2.1.11). Catalysed by aspartate-semialdehyde dehydrogenase: Rumal_2228.
Step 3: L-Aspartate 4-semialdehyde <=> L-Homoserine. L-Homoserine + NAD+ <=> L-Aspartate 4-semialdehyde + NADH + H+ (R01773, EC 1.1.1.3). Catalysed by homoserine dehydrogenase: Rumal_3157. Alternatively: L-Homoserine + NADP+ <=> L-Aspartate 4-semialdehyde + NADPH + H+ (R01775, EC 1.1.1.3). Catalysed by homoserine dehydrogenase: Rumal_3157.
Step 4: L-Homoserine <=> O-Phospho-L-homoserine. ATP + L-Homoserine <=> ADP + O-Phospho-L-homoserine (R01771, EC 2.7.1.39). Catalysed by homoserine kinase: Rumal_0246; phosphoserine / homoserine phosphotransferase: Rumal_1784.
Step 5: O-Phospho-L-homoserine <=> L-Threonine. O-Phospho-L-homoserine + H2O <=> L-Threonine + Orthophosphate (R01466, EC 4.2.3.1). Catalysed by threonine synthase: Rumal_3748.

Leucine biosynthesis, 2-oxoisovalerate => 2-oxoisocaproate (module M00432, complete in this genome):
Step 1: 3-Methyl-2-oxobutanoic acid + Acetyl-CoA <=> alpha-Isopropylmalate. alpha-Isopropylmalate + CoA <=> Acetyl-CoA + 3-Methyl-2-oxobutanoic acid + H2O (R01213, EC 2.3.3.13). Catalysed by 2-isopropylmalate synthase: Rumal_2096.
Step 2: alpha-Isopropylmalate <=> (2R,3S)-3-Isopropylmalate. alpha-Isopropylmalate <=> 2-Isopropylmaleate + H2O (R03968, EC 4.2.1.33). Catalysed by 3-isopropylmalate/(R)-2-methylmalate dehydratase large subunit: Rumal_3709; 3-isopropylmalate/(R)-2-methylmalate dehydratase small subunit: Rumal_3707. Then: (2R,3S)-3-Isopropylmalate <=> 2-Isopropylmaleate + H2O (R04001, EC 4.2.1.33). Catalysed by 3-isopropylmalate/(R)-2-methylmalate dehydratase large subunit: Rumal_3709; 3-isopropylmalate/(R)-2-methylmalate dehydratase small subunit: Rumal_3707.
Step 3: (2R,3S)-3-Isopropylmalate => 4-Methyl-2-oxopentanoate. (2R,3S)-3-Isopropylmalate + NAD+ <=> (2S)-2-Isopropyl-3-oxosuccinate + NADH + H+ (R04426, EC 1.1.1.85). Catalysed by 3-isopropylmalate dehydrogenase: Rumal_1042. Then: 4-Methyl-2-oxopentanoate + CO2 <=> (2S)-2-Isopropyl-3-oxosuccinate (R01652). Non-enzymatic.

dTDP-L-Rha biosynthesis, Glc-1P => dTDP-L-Rha (module M00793, complete in this genome):
Step 1: D-Glucose 1-phosphate <=> dTDP-glucose. dTTP + D-Glucose 1-phosphate <=> Diphosphate + dTDP-glucose (R02328, EC 2.7.7.24). Catalysed by glucose-1-phosphate thymidylyltransferase: Rumal_0407, Rumal_3853.
Step 2: dTDP-glucose <=> dTDP-4-oxo-6-deoxy-D-glucose. dTDP-glucose <=> dTDP-4-oxo-6-deoxy-D-glucose + H2O (R06513, EC 4.2.1.46). Catalysed by dTDP-glucose 4,6-dehydratase: Rumal_0409, Rumal_3856.
Step 3: dTDP-4-oxo-6-deoxy-D-glucose <=> dTDP-4-dehydro-beta-L-rhamnose (R06514, EC 5.1.3.13). Catalysed by dTDP-4-dehydrorhamnose 3,5-epimerase: Rumal_0408, Rumal_3854.
Step 4: dTDP-4-dehydro-beta-L-rhamnose <=> dTDP-L-rhamnose. dTDP-L-rhamnose + NADP+ <=> dTDP-4-dehydro-beta-L-rhamnose + NADPH + H+ (R02777, EC 1.1.1.133). Catalysed by dTDP-4-dehydrorhamnose reductase: Rumal_0411, Rumal_3597, Rumal_3855.

Cysteine biosynthesis, serine => cysteine (module M00021, complete in this genome):
Step 1: L-Serine <=> O-Acetyl-L-serine. L-Serine + Acetyl-CoA <=> O-Acetyl-L-serine + CoA (R00586, EC 2.3.1.30). Catalysed by serine O-acetyltransferase: Rumal_2206, Rumal_2541.
Step 2: O-Acetyl-L-serine + Hydrogen sulfide <=> L-Cysteine. O-Acetyl-L-serine + Hydrogen sulfide <=> L-Cysteine + Acetate (R00897, EC 2.5.1.47). Catalysed by cysteine synthase: Rumal_0078, Rumal_1884, Rumal_1945, Rumal_2440.

Riboflavin biosynthesis, plants and bacteria, GTP => riboflavin/FMN/FAD (module M00125, partly present):
Step 1: GTP <=> 2,5-Diamino-6-(5-phospho-D-ribosylamino)pyrimidin-4(3H)-one. GTP + 4 H2O <=> Formate + 2,5-Diamino-6-(5-phospho-D-ribosylamino)pyrimidin-4(3H)-one + 2 Orthophosphate (R00425, EC 3.5.4.25). Catalysed by 3,4-dihydroxy 2-butanone 4-phosphate synthase / GTP cyclohydrolase II: Rumal_1620.
Step 2: 2,5-Diamino-6-(5-phospho-D-ribosylamino)pyrimidin-4(3H)-one <=> 5-Amino-6-(5'-phosphoribosylamino)uracil. 2,5-Diamino-6-(5-phospho-D-ribosylamino)pyrimidin-4(3H)-one + H2O <=> 5-Amino-6-(5'-phosphoribosylamino)uracil + Ammonia (R03459, EC 3.5.4.26). Catalysed by diaminohydroxyphosphoribosylaminopyrimidine deaminase / 5-amino-6-(5-phosphoribosylamino)uracil reductase: Rumal_1618.
Step 3: 5-Amino-6-(5'-phosphoribosylamino)uracil <=> 5-Amino-6-(5'-phospho-D-ribitylamino)uracil. 5-Amino-6-(5'-phospho-D-ribitylamino)uracil + NADP+ <=> 5-Amino-6-(5'-phosphoribosylamino)uracil + NADPH + H+ (R03458, EC 1.1.1.193). Catalysed by diaminohydroxyphosphoribosylaminopyrimidine deaminase / 5-amino-6-(5-phosphoribosylamino)uracil reductase: Rumal_1618.
Step 4: 5-Amino-6-(5'-phospho-D-ribitylamino)uracil <=> 5-Amino-6-(1-D-ribitylamino)uracil. Reaction R07280.
Step 5: New starting compound: D-Ribulose 5-phosphate <=> L-3,4-Dihydroxybutan-2-one 4-phosphate. D-Ribulose 5-phosphate <=> L-3,4-Dihydroxybutan-2-one 4-phosphate + Formate (R07281, EC 4.1.99.12). Catalysed by 3,4-dihydroxy 2-butanone 4-phosphate synthase / GTP cyclohydrolase II: Rumal_1620.
Step 6: 5-Amino-6-(1-D-ribitylamino)uracil + L-3,4-Dihydroxybutan-2-one 4-phosphate <=> 6,7-Dimethyl-8-(D-ribityl)lumazine. 5-Amino-6-(1-D-ribitylamino)uracil + L-3,4-Dihydroxybutan-2-one 4-phosphate <=> 6,7-Dimethyl-8-(D-ribityl)lumazine + 2 H2O + Orthophosphate (R04457, EC 2.5.1.78). Catalysed by 6,7-dimethyl-8-ribityllumazine synthase: Rumal_1621.
Step 7: 6,7-Dimethyl-8-(D-ribityl)lumazine <=> Riboflavin. 2 6,7-Dimethyl-8-(D-ribityl)lumazine <=> Riboflavin + 5-Amino-6-(1-D-ribitylamino)uracil (R00066, EC 2.5.1.9). Catalysed by riboflavin synthase: Rumal_1619.
Step 8: Riboflavin <=> FMN. ATP + Riboflavin <=> ADP + FMN (R00549, EC 2.7.1.26). Catalysed by riboflavin kinase / FMN adenylyltransferase: Rumal_3018.
Step 9: FMN <=> FAD. ATP + FMN <=> Diphosphate + FAD (R00161, EC 2.7.7.2). Catalysed by riboflavin kinase / FMN adenylyltransferase: Rumal_3018.

Lysine biosynthesis, DAP aminotransferase pathway, aspartate => lysine (module M00527, partly present):
Step 1: L-Aspartate <=> 4-Phospho-L-aspartate. Reaction R00480 (Rumal_2085), as in step 1 of module M00018.
Step 2: 4-Phospho-L-aspartate <=> L-Aspartate 4-semialdehyde. Reaction R02291 (Rumal_2228), as in step 2 of module M00018.
Step 3: L-Aspartate 4-semialdehyde <=> (2S,4S)-4-Hydroxy-2,3,4,5-tetrahydrodipicolinate. L-Aspartate 4-semialdehyde + Pyruvate <=> (2S,4S)-4-Hydroxy-2,3,4,5-tetrahydrodipicolinate + H2O (R10147, EC 4.3.3.7). Catalysed by 4-hydroxy-tetrahydrodipicolinate synthase: Rumal_2226.
Step 4: (2S,4S)-4-Hydroxy-2,3,4,5-tetrahydrodipicolinate <=> 2,3,4,5-Tetrahydrodipicolinate. 2,3,4,5-Tetrahydrodipicolinate + NAD+ + H2O <=> (2S,4S)-4-Hydroxy-2,3,4,5-tetrahydrodipicolinate + NADH + H+ (R04198, EC 1.17.1.8). Catalysed by 4-hydroxy-tetrahydrodipicolinate reductase: Rumal_2225. Alternatively: 2,3,4,5-Tetrahydrodipicolinate + NADP+ + H2O <=> (2S,4S)-4-Hydroxy-2,3,4,5-tetrahydrodipicolinate + NADPH + H+ (R04199, EC 1.17.1.8). Catalysed by 4-hydroxy-tetrahydrodipicolinate reductase: Rumal_2225.
Step 5: 2,3,4,5-Tetrahydrodipicolinate <=> LL-2,6-Diaminoheptanedioate. LL-2,6-Diaminoheptanedioate + 2-Oxoglutarate <=> 2,3,4,5-Tetrahydrodipicolinate + L-Glutamate + H2O (R07613, EC 2.6.1.83). Catalysed by LL-diaminopimelate aminotransferase: Rumal_1487.
Step 6: LL-2,6-Diaminoheptanedioate <=> meso-2,6-Diaminoheptanedioate. Reaction R02735.
Step 7: meso-2,6-Diaminoheptanedioate <=> L-Lysine. meso-2,6-Diaminoheptanedioate <=> L-Lysine + CO2 (R00451, EC 4.1.1.20). Catalysed by diaminopimelate decarboxylase: Rumal_1039, Rumal_3962.

Shikimate pathway, phosphoenolpyruvate + erythrose-4P => chorismate (module M00022, partly present):
Step 1: Phosphoenolpyruvate + D-Erythrose 4-phosphate <=> 2-Dehydro-3-deoxy-D-arabino-heptonate 7-phosphate. Phosphoenolpyruvate + D-Erythrose 4-phosphate + H2O <=> 2-Dehydro-3-deoxy-D-arabino-heptonate 7-phosphate + Orthophosphate (R01826, EC 2.5.1.54). Catalysed by 3-deoxy-7-phosphoheptulonate synthase: Rumal_0234.
Step 2: 2-Dehydro-3-deoxy-D-arabino-heptonate 7-phosphate <=> 3-Dehydroquinate. 2-Dehydro-3-deoxy-D-arabino-heptonate 7-phosphate <=> 3-Dehydroquinate + Orthophosphate (R03083, EC 4.2.3.4). Catalysed by 3-dehydroquinate synthase: Rumal_0379.
Step 3: 3-Dehydroquinate <=> 3-Dehydroshikimate. 3-Dehydroquinate <=> 3-Dehydroshikimate + H2O (R03084, EC 4.2.1.10). Catalysed by 3-dehydroquinate dehydratase II: Rumal_0442.
Step 4: 3-Dehydroshikimate <=> Shikimate. Reaction R02413.
Step 5: Shikimate <=> Shikimate 3-phosphate. ATP + Shikimate <=> ADP + Shikimate 3-phosphate (R02412, EC 2.7.1.71). Catalysed by shikimate kinase: Rumal_0139.
Step 6: Shikimate 3-phosphate <=> 5-O-(1-Carboxyvinyl)-3-phosphoshikimate. Phosphoenolpyruvate + Shikimate 3-phosphate <=> Orthophosphate + 5-O-(1-Carboxyvinyl)-3-phosphoshikimate (R03460, EC 2.5.1.19). Catalysed by 3-phosphoshikimate 1-carboxyvinyltransferase: Rumal_0380.
Step 7: 5-O-(1-Carboxyvinyl)-3-phosphoshikimate <=> Chorismate. 5-O-(1-Carboxyvinyl)-3-phosphoshikimate <=> Chorismate + Orthophosphate (R01714, EC 4.2.3.5). Catalysed by chorismate synthase: Rumal_0386.

C5 isoprenoid biosynthesis, non-mevalonate pathway (module M00096, partly present):
Step 1: D-Glyceraldehyde 3-phosphate + Pyruvate <=> 1-Deoxy-D-xylulose 5-phosphate. Pyruvate + D-Glyceraldehyde 3-phosphate <=> 1-Deoxy-D-xylulose 5-phosphate + CO2 (R05636, EC 2.2.1.7). Catalysed by 1-deoxy-D-xylulose-5-phosphate synthase: Rumal_0906, Rumal_1964.
Step 2: 1-Deoxy-D-xylulose 5-phosphate <=> 2-C-Methyl-D-erythritol 4-phosphate. 2-C-Methyl-D-erythritol 4-phosphate + NADP+ <=> 1-Deoxy-D-xylulose 5-phosphate + NADPH + H+ (R05688, EC 1.1.1.267). Catalysed by 1-deoxy-D-xylulose-5-phosphate reductoisomerase: Rumal_2125.
Step 3: 2-C-Methyl-D-erythritol 4-phosphate <=> 4-(Cytidine 5'-diphospho)-2-C-methyl-D-erythritol. Reaction R05633.
Step 4: 4-(Cytidine 5'-diphospho)-2-C-methyl-D-erythritol <=> 2-Phospho-4-(cytidine 5'-diphospho)-2-C-methyl-D-erythritol. 4-(Cytidine 5'-diphospho)-2-C-methyl-D-erythritol + ATP <=> 2-Phospho-4-(cytidine 5'-diphospho)-2-C-methyl-D-erythritol + ADP (R05634, EC 2.7.1.148). Catalysed by 4-diphosphocytidyl-2-C-methyl-D-erythritol kinase: Rumal_1744.
Step 5: 2-Phospho-4-(cytidine 5'-diphospho)-2-C-methyl-D-erythritol <=> 2-C-Methyl-D-erythritol 2,4-cyclodiphosphate. 2-Phospho-4-(cytidine 5'-diphospho)-2-C-methyl-D-erythritol <=> 2-C-Methyl-D-erythritol 2,4-cyclodiphosphate + CMP (R05637, EC 4.6.1.12). Catalysed by 2-C-methyl-D-erythritol 2,4-cyclodiphosphate synthase: Rumal_2961.
Step 6: 2-C-Methyl-D-erythritol 2,4-cyclodiphosphate <=> 1-Hydroxy-2-methyl-2-butenyl 4-diphosphate. 2-C-Methyl-D-erythritol 2,4-cyclodiphosphate + 2 Reduced ferredoxin <=> 1-Hydroxy-2-methyl-2-butenyl 4-diphosphate + H2O + 2 Oxidized ferredoxin (R08689, EC 1.17.7.1). Catalysed by (E)-4-hydroxy-3-methylbut-2-enyl-diphosphate synthase: Rumal_2123. Alternatively: 1-Hydroxy-2-methyl-2-butenyl 4-diphosphate + H2O + Oxidized flavodoxin <=> 2-C-Methyl-D-erythritol 2,4-cyclodiphosphate + Reduced flavodoxin (R10859, EC 1.17.7.3). Catalysed by (E)-4-hydroxy-3-methylbut-2-enyl-diphosphate synthase: Rumal_2123.
Step 7: 1-Hydroxy-2-methyl-2-butenyl 4-diphosphate <=> Isopentenyl diphosphate. Reaction R05884.
Step 8: Isopentenyl diphosphate <=> Dimethylallyl diphosphate. Reaction R01123.

Ornithine-ammonia cycle (module M00978, partly present):
Step 1: Ammonia <=> L-Glutamine. ATP + L-Glutamate + Ammonia <=> ADP + Orthophosphate + L-Glutamine (R00253, EC 6.3.1.2). Catalysed by glutamine synthetase: Rumal_0216, Rumal_2615.
Step 2: L-Glutamine <=> Carbamoyl phosphate. 2 ATP + L-Glutamine + HCO3- + H2O <=> 2 ADP + Orthophosphate + L-Glutamate + Carbamoyl phosphate (R00575, EC 6.3.5.5). Catalysed by carbamoyl-phosphate synthase large subunit: Rumal_1064, Rumal_2380; carbamoyl-phosphate synthase small subunit: Rumal_2381.
Step 3: Carbamoyl phosphate <=> L-Citrulline. Carbamoyl phosphate + L-Ornithine <=> Orthophosphate + L-Citrulline (R01398, EC 2.1.3.3). Catalysed by ornithine carbamoyltransferase: Rumal_2083.
Step 4: L-Citrulline <=> N-(L-Arginino)succinate. ATP + L-Citrulline + L-Aspartate <=> AMP + Diphosphate + N-(L-Arginino)succinate (R01954, EC 6.3.4.5). Catalysed by argininosuccinate synthase: Rumal_2068.
Step 5: N-(L-Arginino)succinate <=> L-Arginine. N-(L-Arginino)succinate <=> Fumarate + L-Arginine (R01086, EC 4.3.2.1). Catalysed by argininosuccinate lyase: Rumal_2070.
Step 6: L-Arginine <=> CO2 + Ammonia. Reaction R13308.

Pantothenate biosynthesis, valine/L-aspartate => pantothenate (module M00119, partly present):
Step 1: L-Valine <=> 3-Methyl-2-oxobutanoic acid. Reaction R01214 (Rumal_2344), as in step 5 of module M00019.
Step 2: 3-Methyl-2-oxobutanoic acid <=> 2-Dehydropantoate. 5,10-Methylenetetrahydrofolate + 3-Methyl-2-oxobutanoic acid + H2O <=> Tetrahydrofolate + 2-Dehydropantoate (R01226, EC 2.1.2.11). Catalysed by 3-methyl-2-oxobutanoate hydroxymethyltransferase: Rumal_2533.
Step 3: 2-Dehydropantoate <=> (R)-Pantoate. Reaction R02472.
Step 4: New starting compound: L-Aspartate <=> beta-Alanine. L-Aspartate <=> beta-Alanine + CO2 (R00489, EC 4.1.1.11). Catalysed by aspartate 1-decarboxylase: Rumal_2535.
Step 5: (R)-Pantoate + beta-Alanine <=> Pantothenate. ATP + (R)-Pantoate + beta-Alanine <=> AMP + Diphosphate + Pantothenate (R02473, EC 6.3.2.1). Catalysed by pantoate--beta-alanine ligase: Rumal_2534.

Trehalose biosynthesis, D-glucose-1P => trehalose (module M00565, partly present):
Step 1: D-Glucose 1-phosphate <=> ADP-glucose. ATP + D-Glucose 1-phosphate <=> Diphosphate + ADP-glucose (R00948, EC 2.7.7.27). Catalysed by glucose-1-phosphate adenylyltransferase: Rumal_0250, Rumal_0251.
Step 2: ADP-glucose <=> Amylose. ADP-glucose + Amylose <=> ADP + Amylose (R02421, EC 2.4.1.21). Catalysed by starch synthase: Rumal_0248, Rumal_1847.
Step 3: Amylose <=> Starch (R02110, EC 2.4.1.18). Catalysed by 1,4-alpha-glucan branching enzyme: Rumal_0252, Rumal_2093.
Step 4: Starch <=> Maltodextrin. Starch + n H2O <=> (n+1) Maltodextrin (R11261, EC 3.2.1.68). Catalysed by isoamylase: Rumal_2061.
Step 5: Maltodextrin <=> 1-alpha-D-[(1->4)-alpha-D-Glucosyl](n-1)-alpha-D-glucopyranoside. Reaction R01824.
Step 6: 1-alpha-D-[(1->4)-alpha-D-Glucosyl](n-1)-alpha-D-glucopyranoside <=> alpha,alpha-Trehalose. Reaction R11256.

Phenylalanine biosynthesis, chorismate => phenylpyruvate => phenylalanine (module M00024, partly present):
Step 1: Chorismate <=> Prephenate (R01715, EC 5.4.99.5). Catalysed by chorismate mutase: Rumal_3158; chorismate mutase / prephenate dehydratase: Rumal_2960.
Step 2: Prephenate <=> Phenylpyruvate. Prephenate <=> Phenylpyruvate + H2O + CO2 (R01373, EC 4.2.1.51). Catalysed by chorismate mutase / prephenate dehydratase: Rumal_2960.
Step 3: Phenylpyruvate <=> L-Phenylalanine. L-Phenylalanine + 2-Oxoglutarate <=> Phenylpyruvate + L-Glutamate (R00694, EC 2.6.1.9). Catalysed by histidinol-phosphate aminotransferase: Rumal_0224.

C10-C20 isoprenoid biosynthesis, bacteria (module M00364, partly present):
Step 1: Dimethylallyl diphosphate + Isopentenyl diphosphate <=> Geranyl diphosphate. Dimethylallyl diphosphate + Isopentenyl diphosphate <=> Diphosphate + Geranyl diphosphate (R01658, EC 2.5.1.1). Catalysed by geranylgeranyl diphosphate synthase, type II: Rumal_1965.
Step 2: Geranyl diphosphate + Isopentenyl diphosphate <=> trans,trans-Farnesyl diphosphate. Geranyl diphosphate + Isopentenyl diphosphate <=> Diphosphate + trans,trans-Farnesyl diphosphate (R02003, EC 2.5.1.10). Catalysed by geranylgeranyl diphosphate synthase, type II: Rumal_1965.
Step 3: trans,trans-Farnesyl diphosphate + Isopentenyl diphosphate <=> Geranylgeranyl diphosphate. trans,trans-Farnesyl diphosphate + Isopentenyl diphosphate <=> Diphosphate + Geranylgeranyl diphosphate (R02061, EC 2.5.1.29). Catalysed by geranylgeranyl diphosphate synthase, type II: Rumal_1965.

Further reactions:
Isochorismate <=> 2-Succinyl-5-enolpyruvyl-6-hydroxy-3-cyclohexene-1-carboxylate. Isochorismate + 2-Oxoglutarate <=> 2-Succinyl-5-enolpyruvyl-6-hydroxy-3-cyclohexene-1-carboxylate + CO2 (R08165, EC 2.2.1.9). Catalysed by 2-succinyl-5-enolpyruvyl-6-hydroxy-3-cyclohexene-1-carboxylate synthase: Rumal_3610.
L-Glutamate <=> L-Glutamyl-tRNA(Glu). tRNA(Glu) + L-Glutamate + ATP <=> L-Glutamyl-tRNA(Glu) + Diphosphate + AMP (R05578, EC 6.1.1.17). Catalysed by glutamyl-tRNA synthetase: Rumal_3683.
2-Phosphoglycolate <=> Glycolate. 2-Phosphoglycolate + H2O <=> Glycolate + Orthophosphate (R01334, EC 3.1.3.18). Catalysed by phosphoglycolate phosphatase: Rumal_0257, Rumal_1279, Rumal_1805.
Glycine <=> L-Serine. 5,10-Methylenetetrahydrofolate + Glycine + H2O <=> Tetrahydrofolate + L-Serine (R00945, EC 2.1.2.1). Catalysed by glycine hydroxymethyltransferase: Rumal_2050.
Hydroxypyruvate <=> D-Glycerate. D-Glycerate + NAD+ <=> Hydroxypyruvate + NADH + H+ (R01388, EC 1.1.1.29). Catalysed by glycerate dehydrogenase: Rumal_3061.
D-Fructose 6-phosphate <=> D-Mannose 6-phosphate. D-Mannose 6-phosphate <=> D-Fructose 6-phosphate (R00772, EC 5.3.1.8). Catalysed by mannose-6-phosphate isomerase: Rumal_2865.
D-Mannose 1-phosphate <=> GDP-mannose. GTP + D-Mannose 1-phosphate <=> Diphosphate + GDP-mannose (R00885, EC 2.7.7.13). Catalysed by mannose-1-phosphate guanylyltransferase: Rumal_0402.
Indoleglycerol phosphate <=> Indole. Indoleglycerol phosphate <=> Indole + D-Glyceraldehyde 3-phosphate (R02340, EC 4.2.1.20). Catalysed by tryptophan synthase alpha chain: Rumal_1712; tryptophan synthase beta chain: Rumal_1713; tryptophan synthase beta chain: Rumal_3958.
L-Methionine <=> S-Adenosyl-L-methionine. Orthophosphate + Diphosphate + S-Adenosyl-L-methionine <=> ATP + L-Methionine + H2O (R00177, EC 2.5.1.6). Catalysed by S-adenosylmethionine synthetase: Rumal_3069.
Phosphoenolpyruvate <=> 3-Phosphonopyruvate (R00661, EC 5.4.2.9). Catalysed by phosphoenolpyruvate phosphomutase / 2-hydroxyethylphosphonate cytidylyltransferase: Rumal_1340.
3-Phosphonopyruvate <=> Phosphonoacetaldehyde. 3-Phosphonopyruvate <=> Phosphonoacetaldehyde + CO2 (R04053, EC 4.1.1.82). Catalysed by phosphonopyruvate decarboxylase: Rumal_1341.
2-Hydroxyethylphosphonate <=> Cytidine 5'-{[hydroxy(2-hydroxyethyl)phosphonoyl]phosphate}. 2-Hydroxyethylphosphonate + CTP <=> Cytidine 5'-{[hydroxy(2-hydroxyethyl)phosphonoyl]phosphate} + Diphosphate (R12498, EC 2.7.7.104). Catalysed by phosphoenolpyruvate phosphomutase / 2-hydroxyethylphosphonate cytidylyltransferase: Rumal_1340.
